AGORA2 Escherichia coli KTE181: Flavonoid, isoflavonoid, and polyphenol metabolism
Organism: Escherichia coli KTE181
23 reactions and 21 genes.

reaction | equation | compartment | EC | gene rule | PMID
S-Adenosyl-L-methionine:zymosterol C-methyltransferase | S-Adenosyl-L-methionine + zymosterol <-> S-Adenosyl-L-homocysteine + Fecosterol + H+ | cytosol | - | A139_RS11620 or WP_000816232.1 | -
S-Adenosyl-L-methionine: Cycloartenol Methyltransferase | S-Adenosyl-L-methionine + Cycloartenol <-> 24-Methylenecycloartanol + S-Adenosyl-L-homocysteine + H+ | cytosol | - | A139_RS11620 or WP_000816232.1 | -
S-Adenosyl-L-methionine:cytochrome-c-L-lysine N6-methyltransferase | Protein N6,N6-dimethyl-L-lysine + S-Adenosyl-L-methionine <-> Protein N6,N6,N6-trimethyl-L-lysine + S-Adenosyl-L-homocysteine | cytosol | - | A139_RS14420 | -
S-Adenosyl-L-methionine:calmodulin-L-lysine N6-methyltransferase | S-Adenosyl-L-methionine + Calmodulin L-lysine <-> S-Adenosyl-L-homocysteine + Calmodulin N6-methyl-L-lysine + H+ | cytosol | - | A139_RS14420 | -
S-adenosyl-L-methionine:16-methoxy-2,3-dihydro-3-hydroxytabersonine N-methyltransferase | 16-Methoxy-2,3-dihydro-3-hydroxytabersonine + S-Adenosyl-L-methionine <-> S-Adenosyl-L-homocysteine + Deacetoxyvindoline + H+ | cytosol | - | A139_RS02375 or WP_000805471.1 | -
S-Adenosyl-L-methionine:5,7,4-trihydroxyflavone 4-O-methyltransferase | S-Adenosyl-L-methionine + Apigenin <-> Acacetin + S-Adenosyl-L-homocysteine + H+ | cytosol | - | WP_000098886.1 or A139_RS17850 | -
hydroxycinnamoyl-CoA:anthocyanidin 3,5-diglucoside 5-O-glucoside-6-O-hydroxycinnamoyltransferase | Caffeoyl-CoA + Pelargonidin 3,5-di-beta-D-glucoside <-> CoA + H+ + Pelargonidin 3-glucoside 5-caffeoylglucoside | cytosol | - | A139_RS06510 | -
hydroxycinnamoyl-CoA:anthocyanidin 3,5-diglucoside 5-O-glucoside-6-O-hydroxycinnamoyltransferase | Caffeoyl-CoA + Delphinidin 3,5-diglucoside <-> CoA + Delphinidin 3-glucoside 5-caffoyl-glucoside + H+ | cytosol | - | A139_RS06510 | -
hydroxycinnamoyl-CoA:anthocyanidin 3,5-diglucoside 5-O-glucoside-6-O-hydroxycinnamoyltransferase | 4-coumaroyl-CoA(4-) + Pelargonidin 3,5-di-beta-D-glucoside <-> Pelargonidin 3-O-beta-D-glucoside 5-O-(6-coumaroyl-beta-D-glucoside) + CoA | cytosol | - | A139_RS06510 | -
hydroxycinnamoyl-CoA:anthocyanidin 3,5-diglucoside 5-O-glucoside-6-O-hydroxycinnamoyltransferase | 4-coumaroyl-CoA(4-) + Delphinidin 3,5-diglucoside <-> Delphinidin 3-O-beta-D-glucoside 5-O-(6-coumaroyl-beta-D-glucoside) + CoA | cytosol | - | A139_RS06510 | -
hydroxycinnamoyl-CoA:anthocyanidin 3,5-diglucoside 5-O-glucoside-6-O-hydroxycinnamoyltransferase | Caffeoyl-CoA + Cyanin <-> Cyanidin 3-glucoside 5-caffeoylglucoside + CoA + H+ | cytosol | - | A139_RS06510 | -
hydroxycinnamoyl-CoA:anthocyanidin 3,5-diglucoside 5-O-glucoside-6-O-hydroxycinnamoyltransferase | 4-coumaroyl-CoA(4-) + Cyanin <-> Cyanidin 3-O-beta-D-glucoside 5-O-(6-coumaroyl-beta-D-glucoside) + CoA | cytosol | - | A139_RS06510 | -
Kievitone-hydrate hydro-lyase | Kievitone hydrate <-> H2O + Kievitone | cytosol | - | A139_RS20040 | -
4-Methylumbelliferyl-acetate acylhydrolase | 4-Methylumbelliferyl acetate + H2O <-> Acetate + H+ + Hymecromone | cytosol | - | WP_000801694.1 or A139_RS00510 | -
Malonyl-CoA:anthranilate N-malonyltransferase | anthranilate + Malonyl-CoA <-> CoA + N-Malonylanthranilate | cytosol | - | WP_001186656.1 or A139_RS02230 | -
(R)-mandelate:NAD+ 2-oxidoreductase | NAD+ + (R)-Mandelate <-> Benzoylformate + H+ + NADH | cytosol | - | A139_RS08255 or WP_001289182.1 or WP_000799946.1 | -
quercetin:oxygen 2,3-oxidoreductase (decyclizing) | O2 + Quercetin <-> 2-Protocatechoylphloroglucinolcarboxylate + carbon monoxide | cytosol | - | WP_000639821.1 | -
(R)-(+)-Citronellal:NAD+ Oxidoreductase | H2O + NAD+ + (R)-(+)-Citronellal <-> Citronellate + 2 H+ + NADH | cytosol | - | WP_000799946.1 or WP_001289182.1 or A139_RS08255 | -
(S)-(-)-Citronellal:NAD+ Oxidoreductase | H2O + NAD+ + (S)-3,7-Dimethyloct-6-enal <-> Citronellate + 2 H+ + NADH | cytosol | - | WP_001289182.1 or WP_000799946.1 or A139_RS08255 | -
thiomorpholine-3-carboxylate:NADP+ 5,6-oxidoreductase | NADP+ + Thiomorpholine 3-carboxylate <-> 3,4-Dehydrothiomorpholine-3-carboxylate + H+ + NADPH | cytosol | - | WP_001028095.1 or A139_RS22135 | -
thiomorpholine-3-carboxylate:NAD+ 5,6-oxidoreductase | NAD+ + Thiomorpholine 3-carboxylate <-> 3,4-Dehydrothiomorpholine-3-carboxylate + H+ + NADH | cytosol | - | WP_001028095.1 or A139_RS22135 | -
violaxanthin-neoxanthin isomerase (epoxide-opening) | Violaxanthin <-> Neoxanthin | cytosol | - | A139_RS03050 or A139_RS23350 | -
violaxanthin-neoxanthin isomerase (epoxide-opening) | 9-cis-Neoxanthin <-> 9-cis-Violaxanthin | cytosol | - | A139_RS23350 or A139_RS03050 | -